Styrene degradation in Cupriavidus necator (strain ATCC 17699 / H16 / DSM 428 / Stanier 337)
Subsystem of Path2Models BMID000000141247, a genome-scale metabolic model of Cupriavidus necator (strain ATCC 17699 / H16 / DSM 428 / Stanier 337). It holds 12 reactions and 35 genes.
The model assigns no subsystems; reactions are grouped by the KEGG pathway of their KEGG reaction, so a group may be only a fragment of its pathway. Arrows are two-way because the pipeline did not curate directions.

- 4-maleylacetoacetate <-> 4-fumarylacetoacetate(2-) in the intracellular. 4-Maleylacetoacetate cis-trans-isomerase (EC 5.2.1.2), encoded by H16_B0875 or MetaCyc_GJUJ_362_MONOMER.
- H2O + 4-fumarylacetoacetate(2-) <-> H(+) + acetoacetate + fumarate(2-) in the intracellular. 4-fumarylacetoacetate fumarylhydrolase (EC 3.7.1.2), encoded by H16_A0143 or H16_B1670 or MetaCyc_GJUJ_4034_MONOMER or MetaCyc_GJUJ_5373_MONOMER or MetaCyc_GJUJ_361_MONOMER.
- H(+) + 4-maleylacetoacetate <-> homogentisate + dioxygen in the intracellular. Homogentisate:oxygen 1,2-oxidoreductase (decyclizing) (EC 1.13.11.5), encoded by H16_B1671 or MetaCyc_GJUJ_5374_MONOMER.
- H(+) + 2-Hydroxy-6-oxoocta-2,4,7-trienoate <-> dioxygen + 3-Vinylcatechol in the intracellular. R05404 (EC 1.13.11.2), encoded by H16_B0546.
- H2O + phenylacetaldehyde + NAD(+) <-> 2 H(+) + NADH(2-) + phenylacetate in the intracellular. Phenylacetaldehyde:NAD+ oxidoreductase (EC 1.2.1.39, 1.2.1.5), encoded by H16_B1939 or MetaCyc_GJUJ_5063_MONOMER or MetaCyc_GJUJ_5639_MONOMER.
- H(+) + H2O + 2-phenylacetamide <-> H(+) + NH4(+) + phenylacetate in the intracellular. 2-phenylacetamide amidohydrolase (EC 3.5.1.4), encoded by H16_A1469 or H16_A3386 or H16_B1874 or H16_B2307.
- 2 H2O + phenylacetonitrile <-> NH4(+) + phenylacetate in the intracellular. phenylacetonitrile aminohydrolase (EC 3.5.5.1), encoded by H16_A1125.
- H2O + acrylamide <-> acrylate + NH4(+) in the intracellular. R05551 (EC 3.5.1.4, 3.5.1.49), encoded by H16_A1469 or H16_A3386 or H16_B1874 or H16_B2307 or MetaCyc_GJUJ_4236_MONOMER or MetaCyc_GJUJ_4590_MONOMER or MetaCyc_GJUJ_4878_MONOMER or MetaCyc_GJUJ_5713_MONOMER or MetaCyc_GJUJ_5826_MONOMER or MetaCyc_GJUJ_1724_MONOMER or MetaCyc_GJUJ_2463_MONOMER or MetaCyc_GJUJ_5574_MONOMER or MetaCyc_GJUJ_6007_MONOMER or MetaCyc_GJUJ_1466_MONOMER or MetaCyc_GJUJ_1506_MONOMER or MetaCyc_GJUJ_2054_MONOMER or MetaCyc_GJUJ_3350_MONOMER.
- acetate + acryloyl-CoA(4-) <-> acrylate + acetyl-CoA(4-) in the intracellular. R05509 (EC 2.8.3.12), encoded by H16_B0655 or H16_B0656.
- (S)-lactate + acetyl-CoA(4-) <-> lactoyl-CoA(4-) + acetate in the intracellular. R05508 (EC 2.8.3.1), encoded by H16_A2718.
- H(+) + 2 H2O + acrylonitrile <-> H(+) + acrylate + NH4(+) in the intracellular. Acrylonitrile aminohydrolase (EC 3.5.5.1, 3.5.5.5, 3.5.5.7), encoded by H16_A1956.
- H2O + acrylonitrile <-> acrylamide in the intracellular. acrylamide hydro-lyase (EC 4.2.1.66, 4.2.1.84), no gene assigned.